Organism: Rattus norvegicus
Category: Metabolic

Steps:
1. NADH + Dihydroxyacetone phosphate + Hydrogen Ion => NAD + Glycerol 3-phosphate; enzyme: Glycerol-3-phosphate dehydrogenase [NAD(+)], cytoplasmic (Gpd1l)
2. Tetradecanoyl-CoA + Glycerol 3-phosphate => Coenzyme A + LPA(14:0/0:0); enzyme: Glycerol-3-phosphate acyltransferase 2, mitochondrial (Gpat2)
3. Transport: LPA(14:0/0:0) [Mitochondrial Outer Membrane] => LPA(14:0/0:0) [Endoplasmic Reticulum Membrane]
4. Stearoyl-CoA + LPA(14:0/0:0) => Coenzyme A + PA(14:0/18:0); enzyme: 1-acylglycerol-3-phosphate O-acyltransferase 1
5. Water + PA(14:0/18:0) => DG(14:0/18:0/0:0) + Phosphate; enzyme: Lipin 2
6. DG(14:0/18:0/0:0) + Dihomo-gamma-Linolenoyl-CoA => Coenzyme A + TG(14:0/18:0/20:3(8Z,11Z,14Z)); enzyme: Diacylglycerol O-acyltransferase (Dgat1)

Linked pathways:
Glycolysis via Dihydroxyacetone phosphate

Proteins:
Glycerol-3-phosphate dehydrogenase [NAD(+)] (Gpd1l, D3ZAP9); Glycerol-3-phosphate acyltransferase 2, mitochondrial (Gpat2, D3ZI76); 1-acylglycerol-3-phosphate O-acyltransferase 1; Lipin 2; Diacylglycerol O-acyltransferase 1 (Dgat1, Q9ERM3)

Metabolites:
Coenzyme A; DG(14:0/18:0/0:0); Dihomo-gamma-Linolenoyl-CoA; Dihydroxyacetone phosphate; Glycerol 3-phosphate; Hydrogen Ion; LPA(14:0/0:0); NAD; NADH; PA(14:0/18:0); Phosphate; Stearoyl-CoA; TG(14:0/18:0/20:3(8Z,11Z,14Z)); Tetradecanoyl-CoA; Water

Description:
A triglyceride (TG, triacylglycerol, TAG, or triacylglyceride) is an ester derived from glycerol and three fatty acids. Triglycerides are the main constituents of body fat in humans and other animals, as well as vegetable fat. They are also present in the blood to enable the bidirectional transference of adipose fat and blood glucose from the liver, and are a major component of human skin oils (Wikipedia). De novo biosynthesis of triglycerides is also known as the phosphatidic acid pathway, and it is mainly associated with the liver and adipose tissue. All membrane-localized enzymes are coloured dark green in the image. First, dihydroxyacetone phosphate (or glycerone phosphate) from glycolysis is used by the cytosolic enzyme glycerol-3-phosphate dehydrogenase [NAD(+)] to synthesize sn-glycerol 3-phosphate. Second, the mitochondrial outer membrane enzyme glycerol-3-phosphate acyltransferase esterifies an acyl-group to the sn-1 position of sn-glycerol 3-phosphate to form 1-acyl-sn-glycerol 3-phosphate (lysophosphatidic acid or LPA). The next three steps are localized to the endoplasmic reticulum membrane. The enzyme 1-acyl-sn-glycerol-3-phosphate acyltransferase converts LPA into phosphatidic acid (1,2-diacyl-sn-glycerol 3-phosphate) by esterifying an acyl-group to the sn-2 position of the glycerol backbone. Next, magnesium-dependent phosphatidate phosphatase catalyzes the conversion of phosphatidic acid into diacylglycerol. Last, the enzyme diacylglycerol O-acyltransferase synthesizes triacylglycerol from diacylglycerol and a fatty acyl-CoA.

Pathway: De Novo Triacylglycerol Biosynthesis TG(14:0/18:0/20:3(8Z,11Z,14Z)) (SMP0088061, PW089080)